One subsystem of filtered-Reactions.tbl (DriesClose/Validation-PaRMMoSaHN), a genome-scale metabolic model of an organism or community that the file does not name: 6 reactions and 4 genes.

1. S-Adenosyl-L-methionine:uroporphyrin-III C-methyltransferase, EC 2.1.1.107
   2 S-Adenosyl-L-methionine + UroporphyrinogenIII <=> H+ + 2 S-Adenosyl-homocysteine + Precorrin 2  (cytosol)
   Genes: BPNJPA_05215

2. S-adenosyl-L-methionine:uroporphyrinogen-III C-methyltransferase, EC 2.1.1.107
   S-Adenosyl-L-methionine + UroporphyrinogenIII <=> H+ + S-Adenosyl-homocysteine + Precorrin 1  (cytosol)
   Genes: BPNJPA_05215

3. S-adenosyl-L-methionine:precorrin-1 C-methyltransferase, EC 2.1.1.107
   S-Adenosyl-L-methionine + Precorrin 1 <=> S-Adenosyl-homocysteine + Precorrin 2  (cytosol)
   Genes: BPNJPA_05215

4. S-adenosyl-L-methionine:cobalt-precorrin-5B (C1)-methyltransferase, EC 2.1.1.195
   S-Adenosyl-L-methionine + Cobalt-precorrin 5B <=> S-Adenosyl-homocysteine + Cobalt-precorrin 6  (cytosol)
   Genes: BPNJPA_05150

5. Cobaltochelatase, EC 4.99.1.3
   Precorrin 2 + Co2+ => 3 H+ + Cobalt-precorrin 2  (cytosol)
   Genes: BPNJPA_05145

6. cobyrinate:L-glutamine amido-ligase (ADP-forming), EC 6.3.5.11
   2 H2O + 2 ATP + 2 L-Glutamine + Cobyrinate => 2 H+ + 2 ADP + 2 Phosphate + 2 L-Glutamate + Cob(II)yrinate diamide  (cytosol)
   Genes: BPNJPA_05175

Genes: BPNJPA_05215, BPNJPA_05145, BPNJPA_05175, BPNJPA_05150

Subsystem: cob(II)yrinate a,c-diamide biosynthesis I (early cobalt insertion)